Organism: Escherichia coli (strain SE11)
Category: Metabolite Pathway / Metabolic
Propagated by homology from SMP0631172

## Summary
Phospholipids are membrane components in E. coli. The major phospholipids of E. coli are phosphatidylethanolamine, phosphatidylglycerol, and cardiolipin. All phospholipids contain sn-glycerol-3-phosphate esterified with fatty acids at the sn-1 and sn-2 positions. The reaction starts from a glycerone phosphate (dihydroxyacetone phosphate) produced in glycolysis. The glycerone phosphate is transformed into an sn-glycerol 3-phosphate (glycerol 3 phosphate) by NADPH-driven glycerol-3-phosphate dehydrogenase. sn-Glycerol 3-phosphate is transformed to a 1-acyl-sn-glycerol 3-phosphate (lysophosphatidic acid). This can be achieved by an sn-glycerol-3-phosphate acyltransferase that interacts either with a long-chain acyl-CoA or with an acyl-[acp]. The 1-acyl-sn-glycerol 3-phosphate is transformed into a 1,2-diacyl-sn-glycerol 3-phosphate (phosphatidic acid) through a 1-acylglycerol-3-phosphate O-acyltransferase. This compound is then converted into a CPD-diacylglycerol through a CTP phosphatidate cytididyltransferase. CPD-diacylglycerol can be transformed either into an L-1-phosphatidylserine or an L-1-phosphatidylglycerol-phosphate through a phosphatidylserine synthase or a phosphatidylglycerophosphate synthase, respectively. The L-1-phosphatidylserine transforms into L-1-phosphatidylethanolamine through a phosphatidylserine decarboxylase. On the other hand, L-1-phosphatidylglycerol-phosphate gets transformed into an L-1-phosphatidyl-glycerol through a phosphatidylglycerophosphatase. These 2 products combine to produce a cardiolipin and an ethanolamine. The L-1 phosphatidyl-glycerol can also interact with cardiolipin synthase resulting in a glycerol and a cardiolipin.

Pathway: Cardiolipin Biosynthesis CL(15:0cyclo/16:0/15:0cyclo/16:0) (SMP0669765)